One subsystem of KBase model GCF_001278055.1, a genome-scale metabolic model of Desulfuromonas soudanensis: 9 reactions and 5 genes.
The model file names no subsystems; reactions are grouped by the subsystem or pathway that their identifiers have in BiGG, VMH, KEGG or MetaCyc, so a group may be only a fragment of its pathway.

1. D-ribulose 5-phosphate formate-lyase (L-3,4-dihydroxybutan-2-one 4-phosphate-forming), EC 4.1.99.12
   D-Ribulose5-phosphate -> Formate + H+ + 3-4-dihydroxy-2-butanone4-phosphate  (cytosol)
   Genes: DSOUD_RS09905

2. 5-amino-6-(D-ribitylamino)uracil butanedionetransferase, EC 2.5.1.78
   4--1-D-Ribitylamino-5-aminouracil + 3-4-dihydroxy-2-butanone4-phosphate <-> 2 H2O + Phosphate + H+ + 6-7-Dimethyl-8--1-D-ribityllumazine  (cytosol)
   Genes: DSOUD_RS09900

3. 6,7-Dimethyl-8-(1-D-ribityl)lumazine:6,7-dimethyl-8-(1-D-ribityl)lumazine 2,3-butanediyltransferase, EC 2.5.1.9
   H+ + 2 6-7-Dimethyl-8--1-D-ribityllumazine -> Riboflavin + 4--1-D-Ribitylamino-5-aminouracil  (cytosol)
   Genes: DSOUD_RS09910

4. ATP:riboflavin 5'-phosphotransferase, EC 2.7.1.26
   ATP + Riboflavin <-> ADP + FMN + H+  (cytosol)
   Genes: DSOUD_RS10585

5. ATP:FMN adenylyltransferase, EC 2.7.7.2
   ATP + FMN -> PPi + FAD  (cytosol)
   Genes: DSOUD_RS10585

6. GTP 7,8-8,9-dihydrolase (diphosphate-forming), EC 3.5.4.25
   3 H2O + GTP -> PPi + Formate + 3 H+ + 2,5-Diamino-6-(5'-phosphoribosylamino)-4-pyrimidineone  (cytosol)
   Genes: DSOUD_RS09905

7. 2,5-Diamino-6-hydroxy-4-(5-phosphoribosylamino)-pyrimidine 2-aminohydrolase, EC 3.5.4.26
   H2O + H+ + 2,5-Diamino-6-(5'-phosphoribosylamino)-4-pyrimidineone -> NH3 + 5-Amino-6--5-phosphoribosylaminouracil  (cytosol)
   Genes: DSOUD_RS09915

8. 5-amino-6-(5-phosphoribitylamino)uracil:NADP+ 1'-oxidoreductase, EC 1.1.1.193
   NADP + 5-Amino-6--5-phosphoribitylaminouracil <-> NADPH + H+ + 5-Amino-6--5-phosphoribosylaminouracil  (cytosol)
   Genes: DSOUD_RS09915

9. pyrimidine phosphatase, EC 3.1.3.-, 3.1.3.104
   H2O + 5-Amino-6--5-phosphoribitylaminouracil -> Phosphate + 4--1-D-Ribitylamino-5-aminouracil  (cytosol)

Subsystem: Riboflavin metabolism